Tryptophan metabolism - Endosymbiont of Acanthamoeba sp. UWC8
KEGG pathway eaa00380
Organism: Endosymbiont of Acanthamoeba sp. UWC8 (Prokaryotes > Bacteria > Alphaproteobacteria > unclassified Holosporaceae)
Derived from the reference map by orthology, which does not show that the pathway is active here.
Class: Metabolism > Amino acid metabolism

Reactions:
- 2-Oxoadipate => Glutaryl-CoA. 2-Oxoadipate + CoA + NAD+ <=> Glutaryl-CoA + CO2 + NADH + H+ (R01933, EC 1.2.1.-). Catalysed by dihydrolipoyl dehydrogenase: I862_00755, I862_05115; 2-oxoglutarate dehydrogenase E2 component (dihydrolipoamide succinyltransferase): I862_00765.
- Acetoacetyl-CoA => Acetyl-CoA. 2 Acetyl-CoA <=> CoA + Acetoacetyl-CoA (R00238, EC 2.3.1.9). Catalysed by acetyl-CoA C-acetyltransferase: I862_06985.
